Naphthalene degradation - Mycobacterium tuberculosis variant africanum
KEGG pathway maf00626
Organism: Mycobacterium tuberculosis variant africanum (Prokaryotes > Bacteria > Actinomycetota > Mycobacterium)
The steps and any description are KEGG's general ones. This genome's genes are matched to them by orthology.
Class: Metabolism > Xenobiotics biodegradation and metabolism

Reactions:
  1-Hydroxymethylnaphthalene => 1-Naphthaldehyde. 1-Hydroxymethylnaphthalene + NAD+ <=> 1-Naphthaldehyde + NADH + H+ (R06917, EC 1.1.1.1). Catalysed by alcohol dehydrogenase: adh (MAF_15570); S-(hydroxymethyl)glutathione dehydrogenase / alcohol dehydrogenase: adhB (MAF_07730); alcohol dehydrogenase, propanol-preferring: adhA (MAF_18840).
  (2-Naphthyl)methanol => 2-Naphthaldehyde. (2-Naphthyl)methanol + NAD+ <=> 2-Naphthaldehyde + NADH + H+ (R06927, EC 1.1.1.1). Catalysed by alcohol dehydrogenase: adh; S-(hydroxymethyl)glutathione dehydrogenase / alcohol dehydrogenase: adhB; alcohol dehydrogenase, propanol-preferring: adhA.
